1006543.3 (emmamglass/PATHGENN): Glycolysis / Gluconeogenesis
Organism: Staphylococcus aureus subsp. aureus T0131
31 reactions and 55 genes.
The model file names no subsystems; reactions are grouped by the subsystem or pathway that their identifiers have in BiGG, VMH, KEGG or MetaCyc, so a group may be only a fragment of its pathway.
Identifiers like para:BTO02_05230 are KEGG genes, often of other species, which seem to stand in for this genome's matching genes.

1. ATP:alpha-D-glucose 6-phosphotransferase, EC 2.7.1.1, 2.7.1.2
   ALPHA-D-GLUCOSE + ATP <=> 6-O-phosphonato-alpha-D-glucopyranose + ADP + H+  (cytosol)
   Genes: para:BTO02_05230 or aqt:FN924_15425 or bkw:BkAM31D_08240 or sut:SAT0131_01641 or mnr:ACZ75_24340 or mtim:DIR46_18455 or hee:hmeg3_19115

2. Protein-N(pai)-phosphohistidine:sugar N(pai)-phosphotransferase, EC 2.7.1.69
   Protein N-pros-phosphohistidine + ALPHA-D-GLUCOSE <=> Protein histidine + 6-O-phosphonato-alpha-D-glucopyranose  (cytosol)
   Genes: sar:SAR0190 or sac:SACOL1457 or sut:SAT0131_02743 or vhl:BME96_14850 or sam:MW0218

3. Protein-N(pai)-phosphohistidine:sugar N(pai)-phosphotransferase, EC 2.7.1.69
   Salicin + Protein N-pros-phosphohistidine <=> Salicin-6P + Protein histidine  (cytosol)
   Genes: sac:SACOL1457 or vhl:BME96_14850

4. Salicin 6-phosphate glucohydrolase, EC 3.2.1.86
   Salicin-6P + H2O <=> Saligenin + beta-D-Glucose 6-phosphate  (cytosol)
   Genes: sut:SAT0131_00260

5. Glucokinase, EC 2.7.1.1, 2.7.1.2
   beta-D-Glucose + ATP <=> beta-D-Glucose 6-phosphate + ADP + H+  (cytosol)
   Genes: para:BTO02_05230 or aqt:FN924_15425 or bkw:BkAM31D_08240 or sut:SAT0131_01641 or mnr:ACZ75_24340 or mtim:DIR46_18455 or hee:hmeg3_19115

6. Glucose-6-Phosphate Isomerase, EC 5.1.3.15, 5.3.1.9
   D-glucose-6-phosphate <=> beta-D-Glucose 6-phosphate  (cytosol)
   Genes: suk:SAA6008_00915 or eio:H9L01_02140

7. Glucose-6-Phosphate Isomerase, EC 5.3.1.9
   beta-D-Glucose 6-phosphate <=> D-fructose-6-phosphate  (cytosol)
   Genes: suk:SAA6008_00915 or eio:H9L01_02140

8. Arbutin 6-phosphate glucohydrolase, EC 3.2.1.86
   Arbutin-6P + H2O <=> Quinol + beta-D-Glucose 6-phosphate  (cytosol)
   Genes: sut:SAT0131_00260

9. Protein-N(pai)-phosphohistidine:sugar N(pai)-phosphotransferase, EC 2.7.1.69
   Ursin + Protein N-pros-phosphohistidine <=> Arbutin-6P + Protein histidine  (cytosol)
   Genes: sac:SACOL1457 or vhl:BME96_14850

10. RXN-6182, EC 5.3.1.9
   6-O-phosphonato-alpha-D-glucopyranose <=> 6-O-phosphonato-beta-D-fructofuranose  (cytosol)
   Genes: suk:SAA6008_00915 or eio:H9L01_02140

11. 6-phosphofructokinase, EC 2.7.1.11
   6-O-phosphonato-beta-D-fructofuranose + ATP <=> 1,6-di-O-phosphonato-beta-D-fructofuranose + ADP + H+  (cytosol)
   Genes: sah:SaurJH1_1789

12. 1,6-Diphosphofructose aldolase, EC 4.1.2.13
   1,6-di-O-phosphonato-beta-D-fructofuranose <=> Glycerone-phosphate + Glyceraldehyde3-phosphate  (cytosol)
   Genes: sar:SAR2684 or sau:SA1927

13. Triosephosphate Isomerase, EC 5.3.1.1
   Glyceraldehyde3-phosphate <=> Glycerone-phosphate  (cytosol)
   Genes: sau:SA0729

14. 3-phosphoglyceraldehyde dehydrogenase, EC 1.2.1.12, 1.2.1.59
   Glyceraldehyde3-phosphate + NAD + Phosphate <=> 1,3-Bisphospho-D-glycerate + NADH + H+  (cytosol)
   Genes: sau:SA0727 or suk:SAA6008_01654

15. 3-PGK, EC 2.7.2.3
   3-Phosphoglycerate + ATP <=> ADP + 1,3-Bisphospho-D-glycerate  (cytosol)
   Genes: sau:SA0728

16. D-fructose 1,6-diphosphatase, EC 3.1.3.11
   H2O + 1,6-di-O-phosphonato-beta-D-fructofuranose <=> Phosphate + 6-O-phosphonato-beta-D-fructofuranose  (cytosol)
   Genes: sac:SACOL2527

17. Aldose 1-epimerase, EC 5.1.3.3
   D-Glucose <=> beta-D-Glucose  (cytosol)
   Genes: sam:MW2258

18. 2-Phospho-D-glycerate 2,3-phosphomutase, EC 5.4.2.1, 5.4.2.11, 5.4.2.12
   3-Phosphoglycerate <=> 2-Phospho-D-glycerate  (cytosol)
   Genes: sah:SaurJH1_0816 or sau:SA2204 or sac:SACOL0447 or seqi:A6J79_07920

19. 14-3-2-protein, EC 4.2.1.11
   2-Phospho-D-glycerate <=> H2O + Phosphoenolpyruvate  (cytosol)
   Genes: sau:SA0731

20. ATP:pyruvate 2-O-phosphotransferase, EC 2.7.1.40
   ADP + Phosphoenolpyruvate + H+ <=> ATP + Pyruvate  (cytosol)
   Genes: sau:SA1520

21. pyruvate dehydrogenase E1 component alpha subunit, EC 1.2.4.1, 2.2.1.6, 4.1.1.1
   Pyruvate + TPP + H+ => CO2 + 2-Hydroxyethyl-ThPP  (cytosol)
   Genes: sau:SA1860 or sau:SA0944 or sau:SA2008 or sac:SACOL2043 or sau:SA0943-1

22. 2-(alpha-Hydroxyethyl)thiamine diphosphate:lipoamide, EC 1.2.4.1
   Lipoamide + 2-Hydroxyethyl-ThPP <=> TPP + S-Acetyldihydrolipoamide  (cytosol)
   Genes: sau:SA0944 or sau:SA0943-1

23. DIHYDLIPACETRANS-RXN, EC 2.3.1.12
   Acetyl-CoA + Dihydrolipoamide <=> CoA + S-Acetyldihydrolipoamide  (cytosol)
   Genes: sam:MW0978

24. (S)-Lactate:NAD+ oxidoreductase, EC 1.1.1.27
   L-Lactate + NAD <=> NADH + Pyruvate + H+  (cytosol)
   Genes: sam:MW2521 or sau:SA0232

25. pyruvate synthase, EC 1.2.7.-, 1.2.7.1
   CoA + Pyruvate + 2 Oxidizedferredoxin <=> CO2 + Acetyl-CoA + H+ + 2 Reducedferredoxin  (cytosol)
   Genes: sac:SACOL1308 or sau:SA1132

26. ATP:oxaloacetate carboxy-lyase (transphosphorylating), EC 4.1.1.49
   ATP + Oxaloacetate <=> ADP + CO2 + Phosphoenolpyruvate  (cytosol)
   Genes: sau:SA1609

27. ALCOHOL-DEHYDROG-RXN, EC 1.1.1.1, 1.1.1.71
   Ethanol + NAD <=> Acetaldehyde + NADH + H+  (cytosol)
   Genes: ene:ENT_01630 or sar:SAR0150 or reh:H16_B1699 or sah:SaurJH1_0643

28. Aldehyde Dehydrogenase, Putative (Aldh), EC 1.2.1.3, 1.2.1.5
   H2O + NAD + Acetaldehyde <=> NADH + Acetate + 2 H+  (cytosol)
   Genes: sau:SA1924 or sut:SAT0131_02050 or sar:SAR0169

29. Acetyl-Coa Synthetase, EC 6.2.1.1
   ATP + CoA + Acetate => Acetyl-CoA + PPi + AMP + H+  (cytosol)
   Genes: sax:USA300HOU_1722 or lok:Loa_02491 or sac:SACOL2624

30. Phosphoglucomutase, EC 5.4.2.2, 5.4.2.5
   Glucose-1-phosphate <=> D-glucose-6-phosphate  (cytosol)
   Genes: sac:SACOL2501 or salx:SALLE_v1c03860

31. Enzyme N6-(Dihydrolipoyl)Lysine:Nad+ Oxidoreductase; Dihydrolipoyl Dehydrogenase, EC 1.8.1.4
   Dihydrolipoamide-E + NAD <=> Enzyme N6-(lipoyl)lysine + NADH + H+  (cytosol)
   Genes: sau:SA0946 or sam:MW1471

Genes: sau:SA1860, sau:SA0944, sau:SA2008, sac:SACOL2043, sau:SA0943-1, para:BTO02_05230, aqt:FN924_15425, bkw:BkAM31D_08240, sut:SAT0131_01641, mnr:ACZ75_24340, mtim:DIR46_18455, hee:hmeg3_19115, sax:USA300HOU_1722, lok:Loa_02491, sac:SACOL2624, sau:SA0727, suk:SAA6008_01654, sah:SaurJH1_1789, sau:SA0728, sam:MW2258, sah:SaurJH1_0816, sau:SA2204, sac:SACOL0447, seqi:A6J79_07920, ene:ENT_01630, sar:SAR0150, reh:H16_B1699, sah:SaurJH1_0643, sau:SA1924, sut:SAT0131_02050, sar:SAR0169, sar:SAR0190, sac:SACOL1457, sut:SAT0131_02743, vhl:BME96_14850, sam:MW0218, sau:SA1520, sar:SAR2684, sau:SA1927, suk:SAA6008_00915, eio:H9L01_02140, sau:SA0729, sac:SACOL2501, salx:SALLE_v1c03860, sau:SA0946, sam:MW1471, sac:SACOL2527, sam:MW2521, sau:SA0232, sam:MW0978, sac:SACOL1308, sau:SA1132, sut:SAT0131_00260, sau:SA0731, sau:SA1609